GCA_003086385 (mjrimon/Sulfolobus-panGEM): PWY-8425
Organism: an organism or community that the file does not name
4 reactions and 2 genes.
The model file names no subsystems; reactions are grouped by the subsystem or pathway that their identifiers have in BiGG, VMH, KEGG or MetaCyc, so a group may be only a fragment of its pathway.

1. (S)-3-Hydroxybutanoyl-CoA hydro-lyase (rxn02167_c0), EC 4.2.1.55
   (S)-3-Hydroxybutyryl-CoA <=> H2O + Crotonyl-CoA  (cytosol)
   Genes: gp_WP_011278446_1
   KEGG R03026; MetaNetX MNXR97883

2. (3R)-3-Hydroxybutanoyl-CoA hydro-lyase (rxn02168_c0), EC 4.2.1.55
   (R)-3-Hydroxybutanoyl-CoA <=> H2O + Crotonyl-CoA  (cytosol)
   Genes: gp_WP_011278446_1
   KEGG R03027; MetaNetX MNXR107898

3. rxn03874 (rxn03874_c0), EC 4.2.1.55
   H+ + H2O + Crotonyl-CoA <=> 3-Hydroxybutanoyl-CoA  (cytosol)
   Genes: gp_WP_011278446_1
   KEGG R05595; MetaNetX MNXR109706

4. (S)-3-Hydroxybutanoyl-CoA:NADP+ oxidoreductase (rxn03861_c0), EC 1.1.1.157
   2 H+ + NADPH + Acetoacetyl-CoA => NADP + 3-Hydroxybutanoyl-CoA  (cytosol)
   Genes: gp_WP_011278437_1
   KEGG R05576; MetaNetX MNXR109694